Urea cycle in Salmonella enterica subsp enterica serovar Montevideo str 413180
Subsystem of AGORA2 Salmonella enterica subsp enterica serovar Montevideo str 413180, a genome-scale metabolic model of Salmonella enterica subsp enterica serovar Montevideo str 413180, version 2.01. It holds 8 reactions and 20 genes.

reaction | equation | compartment | EC | gene rule | PMID
ACGS: N-acetylglutamate synthase | Acetyl-CoA + L-glutamate -> N-acetyl-L-glutamate(2-) + Coenzyme A + proton | cytosol | 2.3.1.1 | 858315.3.2562_1.peg | -
ACODAr: Acetylornithine deacetylase, reversible | N(2)-acetyl-L-ornithine + Water <-> Acetate + Ornithine | cytosol | 3.5.1.14, 3.5.1.16 | 858315.3.2263_14.peg or 858315.3.3636_10.peg or 858315.3.4580_8.peg | -
GLYAMDTRc: Glycine Amidinotransferase, Cytosolic | L-arginine + Glycine <-> guanidinoacetic acid + Ornithine | cytosol | 2.1.4.1 | QX48_RS00720 or WP_000130179.1 or QX48_RS21725 or QX48_RS10135 | -
OCBT: ornithine carbamoyltransferase | Carbamoyl phosphate + Ornithine <-> L-citrulline + proton + hydrogenphosphate | cytosol | 2.1.3.3 | 858315.3.3398_21.peg or 858315.3.3403_21.peg | -
ORNDC: Ornithine Decarboxylase | proton + Ornithine -> Carbon dioxide + Putrescine | cytosol | 4.1.1.17 | (QX48_RS20385 or WP_001292402.1 or QX48_RS13040 or WP_000839742.1) or (WP_000132306.1 or QX48_RS12555 or QX48_RS01675 or WP_000056588.1) | -
SPMS: Spermidine Synthase | S-Adenosylmethioninamine + Putrescine -> 5-Methylthioadenosine + proton + Spermidine | cytosol | 2.5.1.16 | QX48_RS20935 | -
AGPR: N-acetyl-g-glutamyl-phosphate reductase | 2-acetamido-5-oxopentanoate + Nicotinamide adenine dinucleotide phosphate + hydrogenphosphate <-> N-acetyl-L-gamma-glutamyl phosphate(3-) + proton + Nicotinamide adenine dinucleotide phosphate - reduced | cytosol | 1.2.1.38 | 858315.3.2093.peg | -
G5SADs: L-Glutamate 5-Semialdehyde Dehydratase (Spontaneous) | L-Glutamate 5-semialdehyde -> 1-Pyrroline-5-carboxylate + Water + proton | cytosol | - | - | -